One subsystem of AGORA2 Helicobacter pylori GAM103Bi, a genome-scale metabolic model of Helicobacter pylori GAM103Bi, version 2.01: 5 reactions and 5 genes.
Reactions are grouped by the subsystem they have in other AGORA2 strains.

reaction | equation | compartment | EC | gene rule | PMID
Aminobutyraldehyde Dehydrogenase | 4-Aminobutanal + H2O + NAD+ => 4-Aminobutanoate + 2 H+ + NADH | cytoplasm | 1.2.1.-, 1.2.1.19, 1.2.1.3 | WP_001926828.1 or WP_001926251.1 or HMPREF1393_RS06175 | -
4-Aminobutyraldehyde:nad[c]+ oxidoreductase | 4-Aminobutanal + H2O + NADP+ <=> 4-Aminobutanoate + 2 H+ + NADPH | cytoplasm | 1.2.1.3 | WP_001926828.1 | -
Aspartate 1-Decarboxylase | L-aspartate + H+ => beta-alanine + CO2 | cytoplasm | 4.1.1.11, 4.1.1.15 | 1159021.3.626.peg | -
beta-Alanyl-N(pai)-methyl-L-histidine hydrolase | Anserine + H2O <=> 3-Methylhistidine + beta-alanine | cytoplasm | - | HMPREF1393_RS02845 | -
Beta-Aminopropion Aldehyde:NAD+ Oxidoreductase | beta-Aminopropion aldehyde + H2O + NAD+ => beta-alanine + 2 H+ + NADH | cytoplasm | - | WP_001926828.1 | -

Subsystem: Beta-alanine metabolism